Lactobacillus paracasei subsp. paracasei Lpp70 (Tjmoutinho/Lactobacillus): Reactions with no subsystem (part 1 of 2)
Organism: Lacticaseibacillus paracasei subsp. paracasei Lpp70
282 reactions and 203 genes.

reaction | equation | compartment | EC | gene rule | PMID
N-Acyl-L-aspartate amidohydrolase | H2O + N-Acyl-L-aspartate <-> L-Aspartate + Carboxylic acid | cytosol | 3.5.1.15 | 1256198_._3_._peg_._1947 | -
aminopeptidase | H2O + gly-asp-L <-> Glycine + L-Aspartate | cytosol | 3.4.13.18 | 1256198_._3_._peg_._2312 or 1256198_._3_._peg_._2481 | -
Gly-Phe aminopeptidase | H2O + Gly-Phe <-> Glycine + L-Phenylalanine | cytosol | 3.4.11.2 | 1256198_._3_._peg_._2312 or 1256198_._3_._peg_._2481 | -
aminopeptidase | H2O + L-alanylglycine <-> Glycine + L-Alanine | cytosol | 3.4.13.18 | 1256198_._3_._peg_._2312 or 1256198_._3_._peg_._2481 | -
Gly-Try aminopeptidase | H2O + Gly-Tyr <-> Glycine + L-Tyrosine | cytosol | 3.4.11.2 | 1256198_._3_._peg_._2312 or 1256198_._3_._peg_._2481 | -
aminopeptidase | H2O + Gly-Gln <-> Glycine + L-Glutamine | cytosol | 3.4.13.18 | 1256198_._3_._peg_._2312 or 1256198_._3_._peg_._2481 | -
Gly-Cys aminopeptidase | H2O + Gly-Cys <-> Glycine + L-Cysteine | cytosol | 3.4.11.2 | 1256198_._3_._peg_._2312 or 1256198_._3_._peg_._2481 | -
methionyl aminopeptidase | H2O + gly-glu-L <-> L-Glutamate + Glycine | cytosol | - | 1256198_._3_._peg_._2312 or 1256198_._3_._peg_._2481 | -
10-Formyltetrahydrofolate:L-glutamate ligase (ADP-forming) | ATP + L-Glutamate + 10-Formyltetrahydrofolate -> ADP + Phosphate + H+ + 10-Formyl-THF-L-glutamate | cytosol | 6.3.2.12, 6.3.2.17 | 1256198_._3_._peg_._2510 and 1256198_._3_._peg_._2510 | -
methionyl aminopeptidase | H2O + ala-L-glu-L <-> L-Glutamate + L-Alanine | cytosol | - | 1256198_._3_._peg_._2312 or 1256198_._3_._peg_._2481 | -
4-Hydroxy-L-glutamate:2-oxoglutarate aminotransferase | 2-Oxoglutarate + 4-Hydroxy-L-glutamate <-> L-Glutamate + 4-Hydroxy-2-oxoglutarate | cytosol | 2.6.1.23 | 1256198_._3_._peg_._835 | -
ATP:L-glutamate 1-phosphotransferase | ATP + L-Glutamate + H+ <-> ADP + L-Glutamyl 1-phosphate | cytosol | 2.7.2.13 | 1256198_._3_._peg_._496 | -
GramPositiveBiomass auto biomass | 41.2914 ATP + 0.00793966 NAD + 0.00793966 NADP + 0.00793966 CoA + 0.00793966 FAD + 0.00793966 Pyridoxal phosphate + 0.00793966 S-Adenosyl-L-methionine + 0.261005 L-Glutamate + 0.00793966 Heme + 0.00793966 Mn2+ + 0.409331 Glycine + 0.00793966 Zn2+ + 0.267561 L-Alanine + 0.0424026 GTP + 0.323695 L-Lysine + 0.148326 L-Aspartate + 0.00793966 GSH + 0.00793966 Sulfate + 0.193398 L-Arginine + 0.0261242 CTP + 0.261005 L-Glutamine + 0.216753 L-Serine + 0.00793966 TPP + 0.00793966 Cu2+ + 0.113498 L-Methionine + 0.0282247 UTP + 0.00793966 Ca2+ + 0.0544956 L-Tryptophan + 0.176189 L-Phenylalanine + 41.257 H+ + 0.11104 L-Tyrosine + 0.056954 L-Cysteine + 0.00793966 Tetrahydrofolate + 0.00793966 Cl- + 0.34746 L-Leucine + 0.0109095 dATP + 0.00793966 Putrescine + 0.0819482 L-Histidine + 0.161028 L-Proline + 0.148326 L-Asparagine + 0.00793966 Co2+ + 0.307716 L-Valine + 0.186842 L-Threonine + 0.00793966 Calomide + 0.00793966 10-Formyltetrahydrofolate + 0.00793966 K+ + 0.00793966 Riboflavin + 0.0159612 dGTP + 0.00793966 Mg + 0.00793966 Spermidine + 0.270429 L-Isoleucine + 0.00793966 5-Methyltetrahydrofolate + 0.0159612 dCTP + 0.0109095 TTP + 0.00793966 Siroheme + 0.00180606 Bactoprenyl diphosphate + 0.00793966 Fe2+ + 0.00793966 fe3 + 0.00180606 tcam + 0.00793966 ACP + 0.00793966 2-Demethylmenaquinone 8 + 0.00793966 Menaquinone 8 + 0.00858713 phosphatidylethanolamine dioctadecanoyl + 0.00858713 Phosphatidylglycerol dioctadecanoyl + 0.00793966 Ubiquinone-8 + 0.00180606 Peptidoglycan polymer (n subunits) + 0.00180606 glycerol teichoic acid (n=45), linked, unsubstituted + 0.00180606 glycerol teichoic acid (n=45), linked, D-ala substituted + 0.00180606 glycerol teichoic acid (n=45), linked, glucose substituted + 0.00858713 Diisoheptadecanoylphosphatidylethanolamine + 0.00858713 Dianteisoheptadecanoylphosphatidylethanolamine + 0.00858713 Diisoheptadecanoylphosphatidylglycerol + 0.00858713 Dianteisoheptadecanoylphosphatidylglycerol + 0.00180606 Stearoyllipoteichoic acid (n=24), linked, unsubstituted + 0.00180606 Isoheptadecanoyllipoteichoic acid (n=24), linked, unsubstituted + 0.00180606 Anteisoheptadecanoyllipoteichoic acid (n=24), linked, unsubstituted + 0.00180606 Stearoyllipoteichoic acid (n=24), linked, glucose substituted + 0.00180606 Isoheptadecanoyllipoteichoic acid (n=24), linked, glucose substituted + 0.00180606 Anteisoheptadecanoyllipoteichoic acid (n=24), linked, glucose substituted + 0.00180606 Stearoyllipoteichoic acid (n=24), linked, N-acetyl-D-glucosamine + 0.00180606 Isoheptadecanoyllipoteichoic acid (n=24), linked, N-acetyl-D-glucosamine + 0.00180606 Anteisoheptadecanoyllipoteichoic acid (n=24), linked, N-acetyl-D-glucosamine + 0.00180606 Stearoyllipoteichoic acid (n=24), linked, D-alanine substituted + 0.00180606 Isoheptadecanoyllipoteichoic acid (n=24), linked, D-alanine substituted + 0.00180606 Anteisoheptadecanoyllipoteichoic acid (n=24), linked, D-alanine substituted + 0.00858713 Stearoylcardiolipin (B. subtilis) + 0.00858713 Isoheptadecanoylcardiolipin (B. subtilis) + 0.00858713 Anteisoheptadecanoylcardiolipin (B. subtilis) + Protein biosynthesis + DNA replication + RNA transcription -> 45.354 H2O + 41.257 ADP + 41.2491 Phosphate + 0.184888 PPi + 0.00793966 Dimethylbenzimidazole + 0.00793966 Cobinamide + Biomass + 0.00793966 apo-ACP + 0.00722423 Peptidoglycan polymer (n-1 subunits) | cytosol | - | - | -
Peptidoglycan subunit synthesis | Undecaprenyl-diphospho-N-acetylmuramoyl--N-acetylglucosamine-L-ala-D-glu-meso-2-6-diaminopimeloyl-D-ala-D-ala + Peptidoglycan polymer (n-1 subunits) <-> Bactoprenyl diphosphate + Peptidoglycan polymer (n subunits) | cytosol | - | 1256198_._3_._peg_._1527 or 1256198_._3_._peg_._1930 or 1256198_._3_._peg_._840 | -
Teichoic acid (D-alanine substituted) export | Prenol-45n teichoic acid-alanine substituted + Peptidoglycan polymer (n-1 subunits) -> H+ + Undecaprenylphosphate + glycerol teichoic acid (n=45), linked, D-ala substituted | cytosol | 3.6.3.40 | - | -
Teichoic acid (unsubstituted) export | Prenol-45n teichoic acid + Peptidoglycan polymer (n-1 subunits) -> H+ + Undecaprenylphosphate + glycerol teichoic acid (n=45), linked, unsubstituted | cytosol | 3.6.3.40 | - | -
Teichoic acid (glucose substituted) export | Prenol-45n teichoic acid-glucose substituted + Peptidoglycan polymer (n-1 subunits) -> H+ + Undecaprenylphosphate + glycerol teichoic acid (n=45), linked, glucose substituted | cytosol | 3.6.3.40 | - | -
methionyl aminopeptidase | H2O + ala-L-Thr-L <-> L-Alanine + L-Threonine | cytosol | - | 1256198_._3_._peg_._2312 or 1256198_._3_._peg_._2481 | -
aminopeptidase | H2O + Ala-Gln <-> L-Alanine + L-Glutamine | cytosol | 3.4.13.18 | 1256198_._3_._peg_._2312 or 1256198_._3_._peg_._2481 | -
aminopeptidase | H2O + ala-L-asp-L <-> L-Alanine + L-Aspartate | cytosol | 3.4.13.18 | 1256198_._3_._peg_._2312 or 1256198_._3_._peg_._2481 | -
aminopeptidase | H2O + Ala-His <-> L-Alanine + L-Histidine | cytosol | 3.4.13.18 | 1256198_._3_._peg_._2312 or 1256198_._3_._peg_._2481 | -
methionyl aminopeptidase | H2O + H+ + met-L-ala-L <-> L-Alanine + L-Methionine | cytosol | - | 1256198_._3_._peg_._2312 or 1256198_._3_._peg_._2481 | -
aminopeptidase | H2O + Gly-Met <-> Glycine + L-Methionine | cytosol | 3.4.13.18 | 1256198_._3_._peg_._2312 or 1256198_._3_._peg_._2481 | -
Gly-Leu aminopeptidase | H2O + Gly-Leu <-> Glycine + L-Leucine | cytosol | 3.4.11.2 | 1256198_._3_._peg_._2312 or 1256198_._3_._peg_._2481 | -
Glycodeoxycholate amidohydrolase | H2O + Glycodeoxycholate <-> Glycine + Deoxycholate | cytosol | 3.5.1.24 | 1256198_._3_._peg_._1658 or 1256198_._3_._peg_._2165 | -
methionyl aminopeptidase | H2O + gly-asn-L <-> Glycine + L-Asparagine | cytosol | - | 1256198_._3_._peg_._2312 or 1256198_._3_._peg_._2481 | -
Taurodeoxycholate amidohydrolase | H2O + Taurodeoxycholate <-> Taurine + Deoxycholate | cytosol | 3.5.1.24 | 1256198_._3_._peg_._1658 or 1256198_._3_._peg_._2165 | -
L-Histidinol:NAD+ oxidoreductase | H2O + 2 NAD + L-Histidinol <-> 2 NADH + 3 H+ + L-Histidine | cytosol | 1.1.1.23 | 1256198_._3_._peg_._1173 | -
thiazole phosphate synthesis | ATP + L-Tyrosine + L-Cysteine + 1-deoxy-D-xylulose5-phosphate -> H2O + CO2 + PPi + AMP + L-Alanine + 2 H+ + 4-Methyl-5--2-phosphoethyl-thiazole + 4-Hydroxy-benzylalcohol | cytosol | - | 1256198_._3_._peg_._1706 | -
O-Acylcarnitine acylhydrolase | H2O + O-Acylcarnitine <-> Carboxylic acid + H+ + Carnitine | cytosol | 3.1.1.28 | 1256198_._3_._peg_._2397 or 1256198_._3_._peg_._2398 | -
Acyl-CoA hydrolase | H2O + Acyl-CoA <-> CoA + Carboxylic acid + 2 H+ | cytosol | 3.1.2.18, 3.1.2.19, 3.1.2.20 | 1256198_._3_._peg_._2073 | -
palmitoyl-lipoteichoic acid synthesis (n=24), linked, glucose substituted | 24 UDP-glucose + Palmitoyllipoteichoic acid (n=24), linked, unsubstituted <-> 24 UDP + Palmitoyllipoteichoic acid (n=24), linked, glucose substituted | cytosol | 2.4.1.52 | 1256198_._3_._peg_._1029 | -
[Acyl-carrier-protein] acetyltransferase | CoA + Myristoyl-ACP <-> Myristoyl-CoA + ACP | cytosol | - | 1256198_._3_._peg_._2754 | -
stearyl-ACP:[acyl-carrier-protein] transferase | CoA + H+ + Octodecanoyl-ACP <-> strcoa + ACP | cytosol | 2.3.1.3 | 1256198_._3_._peg_._2754 | -
13-methyl-tetra-decanoyl-ACP:[acyl-carrier-protein] transferase | CoA + 2 H+ + 13-methyl-tetra-decanoyl-ACP <-> fa3coa + ACP | cytosol | 2.3.1.0 | 1256198_._3_._peg_._2754 | -
2-methylbutanoyl-CoA:[acyl-carrier-protein] transferase | 2-Methylbutyryl-CoA + ACP <-> CoA + H+ + 2-methylbutyryl-ACP | cytosol | 2.3.1.0 | 1256198_._3_._peg_._2754 | -
4-methyl-3-oxo-hexanoyl-ACP:malonyl-[acyl-carrier-protein] C-acyltransferase (decarboxylating) | Malonyl-acyl-carrierprotein- + 2-methylbutyryl-ACP -> CO2 + ACP + 4-methyl-3-oxo-hexanoyl-ACP | cytosol | 2.3.1.0 | 1256198_._3_._peg_._1937 and 1256198_._3_._peg_._2283 | -
2-methylpropionyl-CoA:[acyl-carrier-protein] transferase | Isobutyryl-CoA + ACP <-> CoA + H+ + isobutyryl-ACP | cytosol | 2.3.1.0 | 1256198_._3_._peg_._2754 | -
2-methylpropionyl-ACP:malonyl-[acyl-carrier-protein] C-acyltransferase (decarboxylating) | Malonyl-acyl-carrierprotein- + isobutyryl-ACP -> CO2 + ACP + 4-methyl-3-oxo-pentanoyl-ACP | cytosol | 2.3.1.0 | 1256198_._3_._peg_._1937 and 1256198_._3_._peg_._2283 | -
14-methyl-hexa-decanoyl-ACP:[acyl-carrier-protein] transferase | CoA + 2 H+ + 14-methyl-hexa-decanoyl-ACP <-> fa12coa + ACP | cytosol | 2.3.1.0 | 1256198_._3_._peg_._2754 | -
anteisoheptadecanoyl-glycerol-3-phosphate O-acyltransferase | Glycerol-3-phosphate + fa12coa -> CoA + 1-anteisoheptadecanoyl-sn-glycerol 3-phosphate | cytosol | 2.3.1.15 | - | -
anteisoheptadecanoyl-1-acylglycerol-3-phosphate O-acyltransferase | fa12coa + 1-anteisoheptadecanoyl-sn-glycerol 3-phosphate -> CoA + H+ + 1,2-dianteisoheptadecanoyl-sn-glycerol 3-phosphate | cytosol | 2.3.1.51 | - | -
anteisoheptadecanoyl-Diacylglycerol kinase | ATP + 1,2-Dianteisoheptadecanoyl-sn-glycerol <-> ADP + 1,2-dianteisoheptadecanoyl-sn-glycerol 3-phosphate | cytosol | 2.7.1.107 | 1256198_._3_._peg_._1383 | -
anteisoheptadecanoyl-phosphatidate cytidylyltransferase | CTP + 1,2-dianteisoheptadecanoyl-sn-glycerol 3-phosphate <-> PPi + H+ + CDP-1,2-dianteisoheptadecanoylglycerol | cytosol | 2.7.7.41 | 1256198_._3_._peg_._1686 | -
anteisoheptadecanoyl-CDPdiacylglycerol:sn-glycerol-3-phosphate 3-phosphatidyltransferase | Glycerol-3-phosphate + CDP-1,2-dianteisoheptadecanoylglycerol <-> CMP + Dianteisoheptadecanoylphosphatidylglycerophosphate | cytosol | 2.7.8.5 | 1256198_._3_._peg_._1018 | -
anteisoheptadecanoyl-Phosphatidylglycerophosphate phosphohydrolase | H2O + Dianteisoheptadecanoylphosphatidylglycerophosphate -> Phosphate + H+ + Dianteisoheptadecanoylphosphatidylglycerol | cytosol | 3.1.3.27 | - | -
anteisoheptadecanoyl-cardiolipin synthase | 2 Dianteisoheptadecanoylphosphatidylglycerol -> Glycerol + Anteisoheptadecanoylcardiolipin (B. subtilis) | cytosol | - | - | -
Glycerophosphodiester phosphodiesterase (Glycerophosphoglycerol) | H2O + Glycerophosphoglycerol <-> H+ + Glycerol-3-phosphate + Glycerol | cytosol | 3.1.4.46 | 1256198_._3_._peg_._1999 or 1256198_._3_._peg_._998 or 1256198_._3_._peg_._999 | -
isopentadecanoyl-CDPdiacylglycerol:sn-glycerol-3-phosphate 3-phosphatidyltransferase | Glycerol-3-phosphate + CDP-1,2-diisopentadecanoylglycerol <-> CMP + Diisopentadecanoylphosphatidylglycerophosphate | cytosol | 2.7.8.5 | 1256198_._3_._peg_._1018 | -
anteisopentadecanoyl-CDPdiacylglycerol:sn-glycerol-3-phosphate 3-phosphatidyltransferase | Glycerol-3-phosphate + CDP-1,2-dianteisopentadecanoylglycerol <-> CMP + Dianteisopentadecanoylphosphatidylglycerophosphate | cytosol | 2.7.8.5 | 1256198_._3_._peg_._1018 | -
Phosphatidylglycerol synthase (n-C16:0) | Glycerol-3-phosphate + CDP-1,2-dihexadecanoylglycerol <-> CMP + Phosphatidylglycerophosphate dihexadecanoyl | cytosol | 2.7.8.5 | 1256198_._3_._peg_._1018 | -
Phosphatidylglycerol synthase (n-C18:1) | Glycerol-3-phosphate + CDP-1,2-dioctadec-11-enoylglycerol <-> CMP + Phosphatidylglycerophosphate dioctadec-11-enoyl | cytosol | 2.7.8.5 | 1256198_._3_._peg_._1018 | -
isohexadecanoyl-CDPdiacylglycerol:sn-glycerol-3-phosphate 3-phosphatidyltransferase | Glycerol-3-phosphate + CDP-1,2-diisohexadecanoylglycerol <-> CMP + Diisohexadecanoylphosphatidylglycerophosphate | cytosol | 2.7.8.5 | 1256198_._3_._peg_._1018 | -
glycerol-3-phosphate dehydrogenase (menaquinone-8) | Glycerol-3-phosphate + Menaquinone 8 -> Glycerone-phosphate + Menaquinol 8 | cytosol | 1.1.99.5 | 1256198_._3_._peg_._214 | -
Phosphatidylglycerol synthase (n-C18:0) | Glycerol-3-phosphate + CDP-1,2-dioctadecanoylglycerol <-> CMP + Phosphatidylglycerophosphate dioctadecanoyl | cytosol | 2.7.8.5 | 1256198_._3_._peg_._1018 | -
Phosphatidylglycerol synthase (n-C14:1) | Glycerol-3-phosphate + CDP-1,2-ditetradec-7-enoylglycerol <-> CMP + Phosphatidylglycerophosphate ditetradec-7-enoyl | cytosol | 2.7.8.5 | 1256198_._3_._peg_._1018 | -
Phosphatidylglycerol synthase (n-C14:0) | Glycerol-3-phosphate + CDP-1,2-ditetradecanoylglycerol <-> CMP + Phosphatidylglycerophosphate ditetradecanoyl | cytosol | 2.7.8.5 | 1256198_._3_._peg_._1018 | -
isoheptadecanoyl-CDPdiacylglycerol:sn-glycerol-3-phosphate 3-phosphatidyltransferase | Glycerol-3-phosphate + CDP-1,2-diisoheptadecanoylglycerol <-> CMP + Diisoheptadecanoylphosphatidylglycerophosphate | cytosol | 2.7.8.5 | 1256198_._3_._peg_._1018 | -
isoheptadecanoyl-Phosphatidylglycerophosphate phosphohydrolase | H2O + Diisoheptadecanoylphosphatidylglycerophosphate -> Phosphate + H+ + Diisoheptadecanoylphosphatidylglycerol | cytosol | 3.1.3.27 | - | -
isoheptadecanoyl-cardiolipin synthase | 2 Diisoheptadecanoylphosphatidylglycerol -> Glycerol + Isoheptadecanoylcardiolipin (B. subtilis) | cytosol | - | - | -
isotetradecanoyl-CDPdiacylglycerol:sn-glycerol-3-phosphate 3-phosphatidyltransferase | Glycerol-3-phosphate + CDP-1,2-diisotetradecanoylglycerol <-> CMP + Diisotetradecanoylphosphatidylglycerophosphate | cytosol | 2.7.8.5 | 1256198_._3_._peg_._1018 | -
Phosphatidylglycerol synthase (n-C12:0) | Glycerol-3-phosphate + CDP-1,2-didodecanoylglycerol <-> CMP + Phosphatidylglycerophosphate didodecanoyl | cytosol | 2.7.8.5 | 1256198_._3_._peg_._1018 | -
Phosphatidylglycerol synthase (n-C16:1) | Glycerol-3-phosphate + CDP-1,2-dihexadec-9-enoylglycerol <-> CMP + Phosphatidylglycerophosphate dihexadec-9-enoyl | cytosol | 2.7.8.5 | 1256198_._3_._peg_._1018 | -
isoheptadecanoyl-glycerol-3-phosphate O-acyltransferase | Glycerol-3-phosphate + fa11coa -> CoA + 1-isoheptadecanoyl-sn-glycerol 3-phosphate | cytosol | 2.3.1.15 | - | -
isoheptadecanoyl-1-acylglycerol-3-phosphate O-acyltransferase | fa11coa + 1-isoheptadecanoyl-sn-glycerol 3-phosphate -> CoA + H+ + 1,2-diisoheptadecanoyl-sn-glycerol 3-phosphate | cytosol | 2.3.1.51 | - | -
isoheptadecanoyl-Diacylglycerol kinase | ATP + 1,2-Diisoheptadecanoyl-sn-glycerol <-> ADP + 1,2-diisoheptadecanoyl-sn-glycerol 3-phosphate | cytosol | 2.7.1.107 | 1256198_._3_._peg_._1383 | -
isoheptadecanoyl-phosphatidate cytidylyltransferase | CTP + 1,2-diisoheptadecanoyl-sn-glycerol 3-phosphate <-> PPi + H+ + CDP-1,2-diisoheptadecanoylglycerol | cytosol | 2.7.7.41 | 1256198_._3_._peg_._1686 | -
isoheptadecanoyl-CDPdiacylglycerol-serine O-phosphatidyltransferase | L-Serine + CDP-1,2-diisoheptadecanoylglycerol -> CMP + 2 H+ + Diisoheptadecanoylphosphatidylserine | cytosol | 2.7.8.8 | - | -
isoheptadecanoyl-phosphatidylserine decarboxylase | 2 H+ + Diisoheptadecanoylphosphatidylserine -> CO2 + Diisoheptadecanoylphosphatidylethanolamine | cytosol | 4.1.1.65 | - | -
Lysophospholipase L2 (2-acylglycerophosphotidate, n-C18:0) | 2 H+ + Glycerol-3-phosphate + ocdca -> H2O + 2-octadecanoyl-sn-glycerol 3-phosphate | cytosol | 3.1.1.5 | - | -
Phospholipase A1 (phosphatidate, n-C18:0) (periplasm) | H+ + ocdca + 2-octadecanoyl-sn-glycerol 3-phosphate -> H2O + 1,2-dioctadecanoyl-sn-glycerol 3-phosphate | cytosol | 3.1.1.32 | - | -
CDP-diacylglycerol synthetase (n-C18:0) | CTP + 1,2-dioctadecanoyl-sn-glycerol 3-phosphate <-> PPi + H+ + CDP-1,2-dioctadecanoylglycerol | cytosol | 2.7.7.41 | 1256198_._3_._peg_._1686 | -
diacylglycerol kinase (n-C18:0) | ATP + 1,2-Diacyl-sn-glycerol dioctadecanoyl <-> ADP + 1,2-dioctadecanoyl-sn-glycerol 3-phosphate | cytosol | 2.7.1.107 | 1256198_._3_._peg_._1383 | -
anteisoheptadecanoyl-CDPdiacylglycerol-serine O-phosphatidyltransferase | L-Serine + CDP-1,2-dianteisoheptadecanoylglycerol -> CMP + 2 H+ + Dianteisoheptadecanoylphosphatidylserine | cytosol | 2.7.8.8 | - | -
anteisoheptadecanoyl-phosphatidylserine decarboxylase | 2 H+ + Dianteisoheptadecanoylphosphatidylserine -> CO2 + Dianteisoheptadecanoylphosphatidylethanolamine | cytosol | 4.1.1.65 | - | -
12-methyl-tetra-decanoyl-ACP:[acyl-carrier-protein] transferase | CoA + 2 H+ + 12-methyl-tetra-decanoyl-ACP <-> fa4coa + ACP | cytosol | 2.3.1.0 | 1256198_._3_._peg_._2754 | -
12-methyl-tridecanoyl-ACP:[acyl-carrier-protein] transferase | CoA + 2 H+ + 12-methyl-tridecanoyl-ACP <-> fa1coa + ACP | cytosol | 2.3.1.0 | 1256198_._3_._peg_._2754 | -
15-methyl-hexa-decanoyl-ACP:[acyl-carrier-protein] transferase | CoA + 2 H+ + 15-methyl-hexa-decanoyl-ACP <-> fa11coa + ACP | cytosol | 2.3.1.0 | 1256198_._3_._peg_._2754 | -
14-methyl-pentadecanoyl-ACP:[acyl-carrier-protein] transferase | CoA + 2 H+ + 14-methyl-pentadecanoyl-ACP <-> fa6coa + ACP | cytosol | 2.3.1.0 | 1256198_._3_._peg_._2754 | -
3-methylbutanoyl-CoA:[acyl-carrier-protein] transferase | Isovaleryl-CoA + ACP <-> CoA + H+ + isovaleryl-ACP | cytosol | 2.3.1.0 | 1256198_._3_._peg_._2754 | -
3-methylbutanoyl-ACP:malonyl-[acyl-carrier-protein] C-acyltransferase (decarboxylating) | Malonyl-acyl-carrierprotein- + isovaleryl-ACP -> CO2 + ACP + 5-methyl-3-oxo-hexanoyl-ACP | cytosol | 2.3.1.0 | 1256198_._3_._peg_._1937 and 1256198_._3_._peg_._2283 | -
5-methyl-3-oxo-hexanoyl-ACP:NADP+ oxidoreductase | NADPH + H+ + 5-methyl-3-oxo-hexanoyl-ACP -> NADP + 5-methyl-3-hydroxy-hexanoyl-ACP | cytosol | 1.1.1.0 | - | -
5-methyl-3-hydroxy-hexanoyl-ACP hydro-lyase | 5-methyl-3-hydroxy-hexanoyl-ACP -> H2O + 5-methyl-trans-hex-2-enoyl-ACP | cytosol | 4.2.1.0 | - | -
5-methyl-trans-hex-2-enoyl-ACP:NAD+ oxidoreductase (A-specific) | NADH + H+ + 5-methyl-trans-hex-2-enoyl-ACP -> NAD + 5-methyl-hexanoyl-ACP | cytosol | 1.3.1.0 | - | -
5-methyl-hexanoyl-ACP:malonyl-[acyl-carrier-protein] C-acyltransferase (decarboxylating) | Malonyl-acyl-carrierprotein- + 5-methyl-hexanoyl-ACP -> CO2 + ACP + 7-methyl-3-oxo-octanoyl-ACP | cytosol | 2.3.1.0 | 1256198_._3_._peg_._1937 and 1256198_._3_._peg_._2283 | -
7-methyl-3-oxo-octanoyl-ACP:NADP+ oxidoreductase | NADPH + H+ + 7-methyl-3-oxo-octanoyl-ACP -> NADP + 7-methyl-3-hydroxy-octanoyl-ACP | cytosol | 1.1.1.0 | - | -
7-methyl-3-hydroxy-octanoyl-ACP hydro-lyase | 7-methyl-3-hydroxy-octanoyl-ACP -> H2O + 7-methyl-trans-oct-2-enoyl-ACP | cytosol | 4.2.1.0 | - | -
7-methyl-trans-oct-2-enoyl-ACP:NAD+ oxidoreductase (A-specific) | NADH + H+ + 7-methyl-trans-oct-2-enoyl-ACP -> NAD + 7-methyl-octanoyl-ACP | cytosol | 1.3.1.0 | - | -
7-methyl-octanoyl-ACP:malonyl-[acyl-carrier-protein] C-acyltransferase (decarboxylating) | Malonyl-acyl-carrierprotein- + 7-methyl-octanoyl-ACP -> CO2 + ACP + 9-methyl-3-oxo-decanoyl-ACP | cytosol | 2.3.1.0 | 1256198_._3_._peg_._1937 and 1256198_._3_._peg_._2283 | -
9-methyl-3-oxo-decanoyl-ACP:NADP+ oxidoreductase | NADPH + H+ + 9-methyl-3-oxo-decanoyl-ACP -> NADP + 9-methyl-3-hydroxy-decanoyl-ACP | cytosol | 1.1.1.0 | - | -
9-methyl-3-hydroxy-decanoyl-ACP hydro-lyase | 9-methyl-3-hydroxy-decanoyl-ACP -> H2O + 9-methyl-trans-dec-2-enoyl-ACP | cytosol | 4.2.1.0 | - | -
9-methyl-trans-dec-2-enoyl-ACP:NAD+ oxidoreductase (A-specific) | NADH + H+ + 9-methyl-trans-dec-2-enoyl-ACP -> NAD + 9-methyl-decanoyl-ACP | cytosol | 1.3.1.0 | - | -
9-methyl-decanoyl-ACP:malonyl-[acyl-carrier-protein] C-acyltransferase (decarboxylating) | Malonyl-acyl-carrierprotein- + 9-methyl-decanoyl-ACP -> CO2 + ACP + 11-methyl-3-oxo-dodecanoyl-ACP | cytosol | 2.3.1.0 | 1256198_._3_._peg_._1937 and 1256198_._3_._peg_._2283 | -
11-methyl-3-oxo-dodecanoyl-ACP:NADP+ oxidoreductase | NADPH + H+ + 11-methyl-3-oxo-dodecanoyl-ACP -> NADP + 11-methyl-3-hydroxy-dodecanoyl-ACP | cytosol | 1.1.1.0 | - | -
11-methyl-3-hydroxy-dodecanoyl-ACP hydro-lyase | 11-methyl-3-hydroxy-dodecanoyl-ACP -> H2O + 11-methyl-trans-dodec-2-enoyl-ACP | cytosol | 4.2.1.0 | - | -
11-methyl-trans-dodec-2-enoyl-ACP:NAD+ oxidoreductase (A-specific) | NADH + H+ + 11-methyl-trans-dodec-2-enoyl-ACP -> NAD + 11-methyl-dodecanoyl-ACP | cytosol | 1.3.1.0 | - | -
11-methyl-dodecanoyl-ACP:malonyl-[acyl-carrier-protein] C-acyltransferase (decarboxylating) | Malonyl-acyl-carrierprotein- + 11-methyl-dodecanoyl-ACP -> CO2 + ACP + 13-methyl-3-oxo-tetra-decanoyl-ACP | cytosol | 2.3.1.0 | 1256198_._3_._peg_._1937 and 1256198_._3_._peg_._2283 | -
13-methyl-3-oxo-tetra-decanoyl-ACP:NADP+ oxidoreductase | NADPH + H+ + 13-methyl-3-oxo-tetra-decanoyl-ACP -> NADP + 13-methyl-3-hydroxy-tetra-decanoyl-ACP | cytosol | 1.1.1.0 | - | -
13-methyl-3-hydroxy-tetra-decanoyl-ACP hydro-lyase | 13-methyl-3-hydroxy-tetra-decanoyl-ACP -> H2O + 13-methyl-trans-tetra-dec-2-enoyl-ACP | cytosol | 4.2.1.0 | - | -
13-methyl-trans-tetra-dec-2-enoyl-ACP:NAD+ oxidoreductase (A-specific) | NADH + H+ + 13-methyl-trans-tetra-dec-2-enoyl-ACP -> NAD + 13-methyl-tetra-decanoyl-ACP | cytosol | 1.3.1.0 | - | -
13-methyl-tetra-decanoyl-ACP:malonyl-[acyl-carrier-protein] C-acyltransferase (decarboxylating) | Malonyl-acyl-carrierprotein- + 13-methyl-tetra-decanoyl-ACP -> CO2 + ACP + 15-methyl-3-oxo-hexa-decanoyl-ACP | cytosol | 2.3.1.0 | 1256198_._3_._peg_._1937 and 1256198_._3_._peg_._2283 | -
15-methyl-3-oxo-hexa-decanoyl-ACP:NADP+ oxidoreductase | NADPH + H+ + 15-methyl-3-oxo-hexa-decanoyl-ACP -> NADP + 15-methyl-3-hydroxy-hexa-decanoyl-ACP | cytosol | 1.1.1.0 | - | -
15-methyl-3-hydroxy-hexa-decanoyl-ACP hydro-lyase | 15-methyl-3-hydroxy-hexa-decanoyl-ACP -> H2O + 15-methyl-trans-hexa-dec-2-enoyl-ACP | cytosol | 4.2.1.0 | - | -
15-methyl-trans-hexa-dec-2-enoyl-ACP:NAD+ oxidoreductase (A-specific) | NADH + H+ + 15-methyl-trans-hexa-dec-2-enoyl-ACP -> NAD + 15-methyl-hexa-decanoyl-ACP | cytosol | 1.3.1.0 | - | -
4-methyl-3-oxo-hexanoyl-ACP:NADP+ oxidoreductase | NADPH + H+ + 4-methyl-3-oxo-hexanoyl-ACP -> NADP + 4-methyl-3-hydroxy-hexanoyl-ACP | cytosol | 1.1.1.0 | - | -
4-methyl-3-hydroxy-hexanoyl-ACP hydro-lyase | 4-methyl-3-hydroxy-hexanoyl-ACP -> H2O + 4-methyl-trans-hex-2-enoyl-ACP | cytosol | 4.2.1.0 | - | -
4-methyl-trans-hex-2-enoyl-ACP:NAD+ oxidoreductase (A-specific) | NADH + H+ + 4-methyl-trans-hex-2-enoyl-ACP -> NAD + 4-methyl-hexanoyl-ACP | cytosol | 1.3.1.0 | - | -
4-methyl-hexanoyl-ACP:malonyl-[acyl-carrier-protein] C-acyltransferase (decarboxylating) | Malonyl-acyl-carrierprotein- + 4-methyl-hexanoyl-ACP -> CO2 + ACP + 6-methyl-3-oxo-octanoyl-ACP | cytosol | 2.3.1.0 | 1256198_._3_._peg_._1937 and 1256198_._3_._peg_._2283 | -
6-methyl-3-oxo-octanoyl-ACP:NADP+ oxidoreductase | NADPH + H+ + 6-methyl-3-oxo-octanoyl-ACP -> NADP + 6-methyl-3-hydroxy-octanoyl-ACP | cytosol | 1.1.1.0 | - | -
6-methyl-3-hydroxy-octanoyl-ACP hydro-lyase | 6-methyl-3-hydroxy-octanoyl-ACP -> H2O + 6-methyl-trans-oct-2-enoyl-ACP | cytosol | 4.2.1.0 | - | -
6-methyl-trans-oct-2-enoyl-ACP:NAD+ oxidoreductase (A-specific) | NADH + H+ + 6-methyl-trans-oct-2-enoyl-ACP -> NAD + 6-methyl-octanoyl-ACP | cytosol | 1.3.1.0 | - | -
6-methyl-octanoyl-ACP:malonyl-[acyl-carrier-protein] C-acyltransferase (decarboxylating) | Malonyl-acyl-carrierprotein- + 6-methyl-octanoyl-ACP -> CO2 + ACP + 8-methyl-3-oxo-decanoyl-ACP | cytosol | 2.3.1.0 | 1256198_._3_._peg_._1937 and 1256198_._3_._peg_._2283 | -
8-methyl-3-oxo-decanoyl-ACP:NADP+ oxidoreductase | NADPH + H+ + 8-methyl-3-oxo-decanoyl-ACP -> NADP + 8-methyl-3-hydroxy-decanoyl-ACP | cytosol | 1.1.1.0 | - | -
8-methyl-3-hydroxy-decanoyl-ACP hydro-lyase | 8-methyl-3-hydroxy-decanoyl-ACP -> H2O + 8-methyl-trans-dec-2-enoyl-ACP | cytosol | 4.2.1.0 | - | -
8-methyl-trans-dec-2-enoyl-ACP:NADP+ oxidoreductase (A-specific) | NADPH + H+ + 8-methyl-trans-dec-2-enoyl-ACP -> NADP + 8-methyl-decanoyl-ACP | cytosol | 1.3.1.0 | - | -
8-methyl-decanoyl-ACP:malonyl-[acyl-carrier-protein] C-acyltransferase (decarboxylating) | Malonyl-acyl-carrierprotein- + 8-methyl-decanoyl-ACP -> CO2 + ACP + 10-methyl-3-oxo-dodecanoyl-ACP | cytosol | 2.3.1.0 | 1256198_._3_._peg_._1937 and 1256198_._3_._peg_._2283 | -
10-methyl-3-oxo-dodecanoyl-ACP:NADP+ oxidoreductase | NADPH + H+ + 10-methyl-3-oxo-dodecanoyl-ACP -> NADP + 10-methyl-3-hydroxy-dodecanoyl-ACP | cytosol | 1.1.1.0 | - | -
10-methyl-3-hydroxy-dodecanoyl-ACP hydro-lyase | 10-methyl-3-hydroxy-dodecanoyl-ACP -> H2O + 10-methyl-trans-dodec-2-enoyl-ACP | cytosol | 4.2.1.0 | - | -
10-methyl-trans-dodec-2-enoyl-ACP:NAD+ oxidoreductase (A-specific) | NADH + H+ + 10-methyl-trans-dodec-2-enoyl-ACP -> NAD + 10-methyl-dodecanoyl-ACP | cytosol | 1.3.1.0 | - | -
10-methyl-dodecanoyl-ACP:malonyl-[acyl-carrier-protein] C-acyltransferase (decarboxylating) | Malonyl-acyl-carrierprotein- + 10-methyl-dodecanoyl-ACP -> CO2 + ACP + 12-methyl-3-oxo-tetra-decanoyl-ACP | cytosol | 2.3.1.0 | 1256198_._3_._peg_._1937 and 1256198_._3_._peg_._2283 | -
12-methyl-3-oxo-tetra-decanoyl-ACP:NADP+ oxidoreductase | NADPH + H+ + 12-methyl-3-oxo-tetra-decanoyl-ACP -> NADP + 12-methyl-3-hydroxy-tetra-decanoyl-ACP | cytosol | 1.1.1.0 | - | -
12-methyl-3-hydroxy-tetra-decanoyl-ACP hydro-lyase | 12-methyl-3-hydroxy-tetra-decanoyl-ACP -> H2O + 12-methyl-trans-tetra-dec-2-enoyl-ACP | cytosol | 4.2.1.0 | - | -
12-methyl-trans-tetra-dec-2-enoyl-ACP:NADP+ oxidoreductase (A-specific) | NADPH + H+ + 12-methyl-trans-tetra-dec-2-enoyl-ACP -> NADP + 12-methyl-tetra-decanoyl-ACP | cytosol | 1.3.1.0 | - | -
12-methyl-tetra-decanoyl-ACP:malonyl-[acyl-carrier-protein] C-acyltransferase (decarboxylating) | Malonyl-acyl-carrierprotein- + 12-methyl-tetra-decanoyl-ACP -> CO2 + ACP + 14-methyl-3-oxo-hexa-decanoyl-ACP | cytosol | 2.3.1.0 | 1256198_._3_._peg_._1937 and 1256198_._3_._peg_._2283 | -
14-methyl-3-oxo-hexa-decanoyl-ACP:NADP+ oxidoreductase | NADPH + H+ + 14-methyl-3-oxo-hexa-decanoyl-ACP -> NADP + 14-methyl-3-hydroxy-hexa-decanoyl-ACP | cytosol | 1.1.1.0 | - | -
14-methyl-3-hydroxy-hexa-decanoyl-ACP hydro-lyase | 14-methyl-3-hydroxy-hexa-decanoyl-ACP -> H2O + 14-methyl-trans-hexa-dec-2-enoyl-ACP | cytosol | 4.2.1.0 | - | -
14-methyl-trans-hexa-dec-2-enoyl-ACP:NAD+ oxidoreductase (A-specific) | NADH + H+ + 14-methyl-trans-hexa-dec-2-enoyl-ACP -> NAD + 14-methyl-hexa-decanoyl-ACP | cytosol | 1.3.1.0 | - | -
DNA replication | -> DNA replication | cytosol | - | (1256198_._3_._peg_._106 or 1256198_._3_._peg_._941 or 1256198_._3_._peg_._943) and (1256198_._3_._peg_._2129 or 1256198_._3_._peg_._2215) and 1256198_._3_._peg_._1167 and 1256198_._3_._peg_._1467 and 1256198_._3_._peg_._1475 and 1256198_._3_._peg_._1506 and 1256198_._3_._peg_._1507 and 1256198_._3_._peg_._1514 and 1256198_._3_._peg_._1573 and 1256198_._3_._peg_._1773 and 1256198_._3_._peg_._1889 and 1256198_._3_._peg_._1890 and 1256198_._3_._peg_._2055 and 1256198_._3_._peg_._2130 and 1256198_._3_._peg_._2175 and 1256198_._3_._peg_._2471 and 1256198_._3_._peg_._275 and 1256198_._3_._peg_._937 and 1256198_._3_._peg_._938 | -
ATP:guanidinoethyyl-methyl-phosphate phosphotransferase | ATP + Guanidinoethyl methyl phosphate <-> ADP + H+ + N'-Phosphoguanidinoethyl methyl phosphate | cytosol | 2.7.3.7 | 1256198_._3_._peg_._360 | -
O-Succinylbenzoyl-CoA 1,4-dihydroxy-2-naphthoate-lyase | Succinylbenzoyl-CoA -> CoA + 1-4-Dihydroxy-2-naphthoate | cytosol | 4.1.3.36 | 1256198_._3_._peg_._2311 | -
ATP:D-ribose-5-phosphate 1-phosphotransferase | ATP + H+ + ribose-5-phosphate <-> ADP + Ribose 1,5-bisphosphate | cytosol | 2.7.1.18 | 1256198_._3_._peg_._244 | -
isopentadecanoyl-lipoteichoic acid synthesis (n=24), linked, glucose substituted | 24 UDP-glucose + Isopentadecanoyllipoteichoic acid (n=24), linked, unsubstituted <-> 24 UDP + Isopentadecanoyllipoteichoic acid (n=24), linked, glucose substituted | cytosol | 2.4.1.52 | 1256198_._3_._peg_._1029 | -
rxn03463 | CMP-N-acetylneuraminate + GT1a <-> CMP + H+ + GQ1 | cytosol | 2.4.99.8 | 1256198_._3_._peg_._1307 | -
Acylneuraminyl hydrolase | Neu5Ac + GT1b <-> H2O + GQ1 | cytosol | 3.2.1.18 | 1256198_._3_._peg_._1969 | -
Lactose galactohydrolase | H2O + LACT <-> D-Glucose + Galactose | cytosol | 3.2.1.108, 3.2.1.23 | (1256198_._3_._peg_._1649 or 1256198_._3_._peg_._1650) or (1256198_._3_._peg_._1649 or 1256198_._3_._peg_._1650) | -
Maltodextrin glucosidase (maltopentaose) | H2O + Maltopentaose <-> D-Glucose + Maltotetraose | cytosol | - | 1256198_._3_._peg_._2219 | -
D-Glucose-1-phosphate:D-glucose-1-phosphate 6-phosphotransferase | 2 H+ + 2 Glucose-1-phosphate <-> D-Glucose + D-glucose-1,6-biphosphate | cytosol | 2.7.1.41 | 1256198_._3_._peg_._382 or 1256198_._3_._peg_._383 | -
Maltodextrin glucosidase (maltohexaose) | H2O + Maltohexaose <-> D-Glucose + Maltopentaose | cytosol | - | 1256198_._3_._peg_._2219 | -
Maltodextrin glucosidase (maltotetraose) | H2O + Maltotetraose <-> D-Glucose + Amylotriose | cytosol | - | 1256198_._3_._peg_._2219 | -
D-glucose aldose-ketose-isomerase | D-Glucose <-> D-Fructose | cytosol | 5.3.1.5 | 1256198_._3_._peg_._1101 | -